Enterobacter_aerogenes (ChildrenGutMicrobialGEMs), a genome-scale metabolic model of Klebsiella aerogenes: subsystems with one or two reactions

Lipoic acid metabolism
- H+ + ATP + Lipoate <=> PPi + Lipoyl-AMP in the cytosol. ATP:lipoate adenylyltransferase (EC 2.7.7.63), encoded by kb|g.55.peg.1882 or kb|g.55.peg.4489 or kb|g.55.peg.1024.

Polycyclic aromatic hydrocarbon degradation
- 2 H+ + NADH + O2 + 1-Hydroxy-2-naphthoate => CO2 + H2O + NAD + 1,2-Naphthalenediol in the cytosol. rxn03906 (EC 1.14.13.1), encoded by kb|g.55.peg.3187.

Synthesis and degradation of ketone bodies
- NAD + (R)-3-Hydroxybutanoate <=> H+ + NADH + Acetoacetate in the cytosol. 3 Hydroxybutanoate NAD oxidoreductase (EC 1.1.1.30), encoded by kb|g.55.peg.2032.
- Succinyl-CoA + Acetoacetate <=> Succinate + Acetoacetyl-CoA in the cytosol. Succinyl-CoA:3-oxo-acid CoA-transferase (EC 2.8.3.5), encoded by ((kb|g.55.peg.2737)) or ((kb|g.55.peg.2146)).

Aminobenzoate degradation
- H2O + 4-Nitrophenyl phosphate => H+ + Phosphate + PNP in the cytosol. 4-Nitrophenyl phosphate phosphohydrolase (EC 3.1.3.1), encoded by kb|g.55.peg.1829.

Selenocompound metabolism
- ATP + H2O + Selenide <=> 2 H+ + Phosphate + AMP + Selenophosphate in the cytosol. ATP:selenide, water phosphotransferase (EC 2.7.9.3), encoded by kb|g.55.peg.3878.

Biosynthesis of siderophore group nonribosomal peptides
- H2O + Isochorismate => Pyruvate + 2,3-Dihydroxy-2,3-dihydrobenzoate in the cytosol. Isochorismate pyruvate-hydrolase (EC 3.3.2.1), encoded by ((kb|g.55.peg.1182)) or ((kb|g.55.peg.1288)).
- NAD + 2,3-Dihydroxy-2,3-dihydrobenzoate => H+ + NADH + 2,3-Dihydroxybenzoate in the cytosol. 2,3-dihydro-2,3-dihydroxybenzoate:NAD+ oxidoreductase (EC 1.3.1.28), encoded by kb|g.55.peg.1636.

Dioxin degradation
- 2 H+ + NADH + O2 + SALC => CO2 + H2O + NAD + Catechol in the cytosol. salicylate,NADH:oxygen oxidoreductase (1-hydroxylating, (EC 1.14.13.1), encoded by kb|g.55.peg.3187.

Butanoate metabolism
- H+ + ATP + CoA + Acetoacetate => PPi + AMP + Acetoacetyl-CoA in the cytosol. Acetoacetate:CoA ligase (AMP-forming) (EC 6.2.1.16), encoded by kb|g.55.peg.3558.
- NAD + BDOH <=> H+ + NADH + ACTN in the cytosol. R Butane 2 3 diol NAD oxidoreductase (EC 1.1.1.4), encoded by kb|g.55.peg.2133.

Phosphonate and phosphinate metabolism
- Pyruvate + Ciliatine <=> L-Alanine + Phosphonoacetaldehyde in the cytosol. (2-Aminoethyl)phosphonate:pyruvate aminotransferase (EC 2.6.1.37), encoded by kb|g.55.peg.834.
- H2O + Phosphonoacetaldehyde => Acetaldehyde + Phosphate in the cytosol. 2-Phosphonoacetaldehyde phosphonohydrolase (EC 3.11.1.1), encoded by kb|g.55.peg.6.

Carbon fixation in photosynthetic organisms
- Glyceraldehyde3-phosphate + D-fructose-6-phosphate <=> D-Xylulose5-phosphate + D-Erythrose4-phosphate in the cytosol. D-Fructose 6-phosphate:D-glyceraldehyde-3-phosphate glycolaldehyde (EC 2.2.1.1), encoded by ((kb|g.55.peg.4820 or kb|g.55.peg.4803)) or ((kb|g.55.peg.1390)) or ((kb|g.55.peg.1031)).
- Sedoheptulose 1,7-bisphosphate <=> Glycerone-phosphate + D-Erythrose4-phosphate in the cytosol. Sedoheptulose 1,7-bisphosphate D-glyceraldehyde-3-phosphate-lyase (EC 4.1.2.-), encoded by ((kb|g.55.peg.4278)) or ((kb|g.55.peg.4353)).

Carbon metabolism
- Citrate <=> Isocitrate in the cytosol. citrate hydro-lyase (EC 4.2.1.3), encoded by (kb|g.55.peg.1456) and (kb|g.55.peg.1456) and (kb|g.55.peg.3089).

Butirosin and neomycin biosynthesis
- H+ + NADPH + FMN => NADP + FMNH2 in the cytosol. FMNH2:NADP+ oxidoreductase (EC 1.5.1.-), encoded by kb|g.55.peg.2322.

Cyanoamino acid metabolism
- L-Glutamate + L-3-Cyanoalanine <=> H2O + gamma-Glutamyl-beta-cyanoalanine in the cytosol. (5-Glutamyl)-peptide:amino-acid 5-glutamyltransferase (EC 2.3.2.2), encoded by kb|g.55.peg.3327 or kb|g.55.peg.312.

Carbon fixation pathways in prokaryotes
- Fumarate + FADH2 => Succinate + FAD in the cytosol. Succinate:(acceptor) oxidoreductase (EC 1.3.99.1), encoded by ((kb|g.55.peg.2565)) or ((kb|g.55.peg.533 or kb|g.55.peg.2331) and (kb|g.55.peg.660 or kb|g.55.peg.2215)) or ((kb|g.55.peg.923)) or ((kb|g.55.peg.2488)) or ((kb|g.55.peg.814)) or ((kb|g.55.peg.2016)).

D-Alanine metabolism
- ATP + 2 D-Alanine => H+ + ADP + Phosphate + Ala-Ala in the cytosol. D-AlanineD-Alanine ligase (ADP-forming) (EC 6.3.2.4), encoded by kb|g.55.peg.1680 or kb|g.55.peg.1768.

Nitrogen metabolism
- 2 H+ + Carbamate <=> CO2 + NH3 in the cytosol. carbamate hydro-lyase (EC 3.5.1.110), encoded by unknown gene.

Tropane, piperidine and pyridine alkaloid biosynthesis
- 2-Aminoadipate 6-semialdehyde => H+ + H2O + delta1-Piperideine-6-L-carboxylate in the cytosol. 2-Aminoadipate 6-semialdehyde (EC 1.4.1.18), encoded by unknown gene.